One subsystem of EMBL GEMs endosymbiont of Bathymodiolus septemdierum str Myojin knoll Myojin Knoll, a genome-scale metabolic model of endosymbiont of Bathymodiolus septemdierum str Myojin knoll Myojin Knoll: 3 reactions and 3 genes.
The model file names no subsystems; reactions are grouped by the subsystem or pathway that their identifiers have in BiGG, VMH, KEGG or MetaCyc, so a group may be only a fragment of its pathway.

reaction | equation | compartment | EC | gene rule | PMID
Malic enzyme (NAD) | L-Malate + Nicotinamide adenine dinucleotide → CO2 + Nicotinamide adenine dinucleotide - reduced + Pyruvate | cytosol | 1.1.1.39 | WP_066043515.1 | -
Inorganic diphosphatase | H2O + Diphosphate → H+ + 2 Phosphate | cytosol | 3.6.1.1 | WP_066042903.1 or WP_066045312.1 | -
Inorganic triphosphatase | H2O + Inorganic triphosphate → H+ + Phosphate + Diphosphate | cytosol | 3.6.1.25 | WP_066045312.1 | -

Genes: WP_066043515.1, WP_066042903.1, WP_066045312.1

Subsystem: Anaplerotic Reactions